Transport in Pseudomonas putida KT2440
Subsystem of iJN1463_JS (janisshin/putidaBMCA), a genome-scale metabolic model of Pseudomonas putida KT2440. It holds 6 reactions and 3 genes.
The model file names no subsystems; reactions are grouped by the subsystem or pathway that their identifiers have in BiGG, VMH, KEGG or MetaCyc, so a group may be only a fragment of its pathway.

1. Molybdate transport via ABC system, EC 3.6.3.29
   ATP [cytosol] + H2O [cytosol] + Molybdate [extracellular space] => ADP [cytosol] + H+ [cytosol] + Molybdate [cytosol] + Phosphate [cytosol]
   Genes: modC

2. 4aca c TRANSPORT
   4-aminocinnamic acid [cytosol] => 4-aminocinnamic acid [extracellular space]

3. TRANS-RXN18UU-18
   4-Aminobenzoate [cytosol] => 4-aminobenzoate [extracellular space]
   Genes: PP_5297

4. TRANS-RXN18UU-62
   4-L-aminophenylalanine [cytosol] => 4-L-aminophenylalanine [extracellular space]
   Genes: PP_3658

5. cinm_TRANSPORT
   cinnamic acid [cytosol] => cinnamic acid [extracellular space]

6. pHCA_TRANSPORT
   4-hydroxycinnamate [cytosol] => 4-hydroxycinnamate [extracellular space]

Genes: modC, PP_5297, PP_3658